SRR9220375.asm1 (Gibbons-Lab/2021_microbiome_course_data): Transport of unknown mechanism
Organism: an organism or community that the file does not name
6 reactions and 1 gene.
The model file names no subsystems; reactions are grouped by the subsystem or pathway that their identifiers have in BiGG, VMH, KEGG or MetaCyc, so a group may be only a fragment of its pathway.

1. Acetamide transport, extracellular (ADtr)
   Acetamide [extracellular space] -> Acetamide [cytosol]

2. Release of biotin across the basolatral membrane (BTNTe)
   Biotin [cytosol] <-> Biotin [extracellular space]

3. HAMt
   Hydroxylamine [extracellular space] -> Hydroxylamine [cytosol]

4. IBTOLt
   Isobutanol [cytosol] -> Isobutanol [extracellular space]

5. M4POt
   4-methylphenol [cytosol] -> 4-methylphenol [extracellular space]

6. Inorganic phosphate exchange, diffusion (PIt)
   Phosphate [cytosol] -> Phosphate [extracellular space]
   Genes: k141_648_55